Polycyclic aromatic hydrocarbon degradation in Bordetella pertussis (strain Tohama I / ATCC BAA-589 / NCTC 13251)
Subsystem of Path2Models BMID000000141428, a genome-scale metabolic model of Bordetella pertussis (strain Tohama I / ATCC BAA-589 / NCTC 13251). It holds 3 reactions and 2 genes.
The model assigns no subsystems; reactions are grouped by the KEGG pathway of their KEGG reaction, so a group may be only a fragment of its pathway. Arrows are two-way because the pipeline did not curate directions.

reaction | equation | compartment | EC | gene rule | PMID
4,5-Dihydroxyphthalate carboxy-lyase (3,4-dihydroxybenzoate-forming) | H(+) + 4,5-dihydroxyphthalate(2-) ⇌ CO(2) + 3,4-dihydroxybenzoate | intracellular | 4.1.1.55 | BP0683 or MetaCyc_BP0683_MONOMER | -
Protocatechuate:oxygen 3,4-oxidoreductase (decyclizing) | 2 H(+) + 3-carboxy-cis,cis-muconate(3-) ⇌ 3,4-dihydroxybenzoate + dioxygen | intracellular | 1.13.11.3 | - | -
4-Hydroxyphthalate carboxy-lyase | H(+) + 4-Hydroxyphthalate ⇌ CO(2) + 3-hydroxybenzoate | intracellular | 4.1.1.55 | BP0683 | -

Genes: BP0683, MetaCyc_BP0683_MONOMER